One subsystem of AGORA2 Paenibacillus sp HGF5, a genome-scale metabolic model of Paenibacillus sp HGF5, version 2.01: 158 reactions and 206 genes (part 2 of 2).
Reactions are grouped by the subsystem they have in other AGORA2 strains.

reaction | equation | compartment | EC | gene rule | PMID
Transport of Glycylleucine by the Apical Pept1 Amino Acid Transporters | Glycylleucine [extracellular] + proton [extracellular] -> Glycylleucine [cytoplasm] + proton [cytoplasm] | several | - | HMPREF9412_RS13345 or HMPREF9412_RS10755 or HMPREF9412_RS21700 or HMPREF9412_RS02645 or HMPREF9412_RS31025 or HMPREF9412_RS07585 or HMPREF9412_RS10765 or HMPREF9412_RS07595 or HMPREF9412_RS07590 or HMPREF9412_RS31020 or HMPREF9412_RS21705 or HMPREF9412_RS06540 or HMPREF9412_RS10760 or HMPREF9412_RS13350 or HMPREF9412_RS13365 or HMPREF9412_RS02660 or HMPREF9412_RS10775 or HMPREF9412_RS07605 | -
Glycyl-L-methionine transport via ABC system | ATP [cytoplasm] + Glycyl-L-methionine [extracellular] + Water [cytoplasm] -> ADP [cytoplasm] + Glycyl-L-methionine [cytoplasm] + proton [cytoplasm] + hydrogenphosphate [cytoplasm] | several | - | HMPREF9412_RS13345 or HMPREF9412_RS10755 or HMPREF9412_RS21700 or HMPREF9412_RS31025 or HMPREF9412_RS02645 or HMPREF9412_RS07585 or HMPREF9412_RS07595 or HMPREF9412_RS10765 or HMPREF9412_RS07590 or HMPREF9412_RS31020 or HMPREF9412_RS06540 or HMPREF9412_RS10760 or HMPREF9412_RS21705 or HMPREF9412_RS13350 or HMPREF9412_RS13365 or HMPREF9412_RS02660 or HMPREF9412_RS10775 or HMPREF9412_RS07605 | -
Glycyl-L-phenylalanine transport via ABC system | ATP [cytoplasm] + Glycylphenylalanine [extracellular] + Water [cytoplasm] -> ADP [cytoplasm] + Glycylphenylalanine [cytoplasm] + proton [cytoplasm] + hydrogenphosphate [cytoplasm] | several | - | HMPREF9412_RS31025 or HMPREF9412_RS02645 or HMPREF9412_RS07585 or HMPREF9412_RS10755 or HMPREF9412_RS13345 or HMPREF9412_RS21700 or HMPREF9412_RS07595 or HMPREF9412_RS10765 or HMPREF9412_RS31020 or HMPREF9412_RS07590 or HMPREF9412_RS13350 or HMPREF9412_RS06540 or HMPREF9412_RS21705 or HMPREF9412_RS10760 or HMPREF9412_RS02660 or HMPREF9412_RS13365 or HMPREF9412_RS07605 or HMPREF9412_RS10775 | -
Glycyl-L-proline transport via ABC system | ATP [cytoplasm] + Glycylproline [extracellular] + Water [cytoplasm] -> ADP [cytoplasm] + Glycylproline [cytoplasm] + proton [cytoplasm] + hydrogenphosphate [cytoplasm] | several | - | HMPREF9412_RS07585 or HMPREF9412_RS31025 or HMPREF9412_RS02645 or HMPREF9412_RS21700 or HMPREF9412_RS10755 or HMPREF9412_RS13345 or HMPREF9412_RS07595 or HMPREF9412_RS10765 or HMPREF9412_RS31020 or HMPREF9412_RS07590 or HMPREF9412_RS06540 or HMPREF9412_RS21705 or HMPREF9412_RS10760 or HMPREF9412_RS13350 or HMPREF9412_RS13365 or HMPREF9412_RS02660 or HMPREF9412_RS10775 or HMPREF9412_RS07605 | -
Glycyl-L-tyrosine transport via ABC system | ATP [cytoplasm] + Glycyl-L-tyrosine [extracellular] + Water [cytoplasm] -> ADP [cytoplasm] + Glycyl-L-tyrosine [cytoplasm] + proton [cytoplasm] + hydrogenphosphate [cytoplasm] | several | - | HMPREF9412_RS21700 or HMPREF9412_RS13345 or HMPREF9412_RS10755 or HMPREF9412_RS07585 or HMPREF9412_RS31025 or HMPREF9412_RS02645 or HMPREF9412_RS10765 or HMPREF9412_RS07595 or HMPREF9412_RS06540 or HMPREF9412_RS21705 or HMPREF9412_RS10760 or HMPREF9412_RS13350 or HMPREF9412_RS07590 or HMPREF9412_RS31020 or HMPREF9412_RS13365 or HMPREF9412_RS02660 or HMPREF9412_RS07605 or HMPREF9412_RS10775 | -
H2O Transport via Diffusion | Water [extracellular] <-> Water [cytoplasm] | several | - | - | -
Heme transport via ABC system | ATP [cytoplasm] + Water [cytoplasm] + Protoheme [extracellular] -> ADP [cytoplasm] + proton [cytoplasm] + Protoheme [cytoplasm] + hydrogenphosphate [cytoplasm] | several | 3.6.3.41 | - | -
hexanesulfonate transport via ABC system | ATP [cytoplasm] + Water [cytoplasm] + hexanesulfonate [extracellular] -> ADP [cytoplasm] + proton [cytoplasm] + hexanesulfonate [cytoplasm] + hydrogenphosphate [cytoplasm] | several | - | (HMPREF9412_RS14915 or HMPREF9412_RS26545 or HMPREF9412_RS08715 or HMPREF9412_RS26550) and (HMPREF9412_RS14910 or HMPREF9412_RS26530) and HMPREF9412_RS14905 | -
Mercury (Hg+2) ABC transporter | ATP [cytoplasm] + Water [cytoplasm] + Hg2+ [cytoplasm] -> ADP [cytoplasm] + proton [cytoplasm] + Hg2+ [extracellular] + hydrogenphosphate [cytoplasm] | several | - | HMPREF9412_RS16060 or HMPREF9412_RS22640 or HMPREF9412_RS29355 or HMPREF9412_RS15140 | -
Hypoxanthine Transport | Hypoxanthine [extracellular] <-> Hypoxanthine [cytoplasm] | several | - | HMPREF9412_RS08730 or HMPREF9412_RS15740 | -
L-isoleucine reversible transport via proton symport | proton [extracellular] + L-isoleucine [extracellular] <-> proton [cytoplasm] + L-isoleucine [cytoplasm] | several | - | HMPREF9412_RS01140 | -
isethionate transport via ABC system | ATP [cytoplasm] + Water [cytoplasm] + Isethionic acid [extracellular] -> ADP [cytoplasm] + proton [cytoplasm] + Isethionic acid [cytoplasm] + hydrogenphosphate [cytoplasm] | several | - | (HMPREF9412_RS26545 or HMPREF9412_RS08715 or HMPREF9412_RS14915 or HMPREF9412_RS26550) and (HMPREF9412_RS26530 or HMPREF9412_RS14910) and HMPREF9412_RS14905 | -
Lactulose transport via proton symport | proton [extracellular] + Lactulose [extracellular] <-> proton [cytoplasm] + Lactulose [cytoplasm] | several | - | - | -
lactose transport via ABC system (import) | ATP [cytoplasm] + Water [cytoplasm] + Lactose [extracellular] -> ADP [cytoplasm] + proton [cytoplasm] + Lactose [cytoplasm] + hydrogenphosphate [cytoplasm] | several | - | (HMPREF9412_RS03270 or HMPREF9412_RS02965) and HMPREF9412_RS29090 and HMPREF9412_RS02960 | -
L-cysteate transport via ABC system | L-cysteate(1-) [extracellular] + ATP [cytoplasm] + Water [cytoplasm] -> L-cysteate(1-) [cytoplasm] + ADP [cytoplasm] + proton [cytoplasm] + hydrogenphosphate [cytoplasm] | several | - | (HMPREF9412_RS14915 or HMPREF9412_RS08715 or HMPREF9412_RS26545 or HMPREF9412_RS26550) and HMPREF9412_RS14905 and (HMPREF9412_RS26530 or HMPREF9412_RS14910) | -
L-leucine reversible transport via proton symport | proton [extracellular] + L-leucine [extracellular] <-> proton [cytoplasm] + L-leucine [cytoplasm] | several | - | HMPREF9412_RS01140 | -
maltohexaose transport via ABC system | ATP [cytoplasm] + Water [cytoplasm] + Maltohexaose [extracellular] -> ADP [cytoplasm] + proton [cytoplasm] + Maltohexaose [cytoplasm] + hydrogenphosphate [cytoplasm] | several | - | HMPREF9412_RS08880 or HMPREF9412_RS20715 or HMPREF9412_RS18755 or HMPREF9412_RS20640 or HMPREF9412_RS14305 or HMPREF9412_RS30775 or HMPREF9412_RS15915 or HMPREF9412_RS01430 or HMPREF9412_RS22810 or HMPREF9412_RS14300 or HMPREF9412_RS19190 or HMPREF9412_RS14310 | -
Maltotriose transport via ABC system | ATP [cytoplasm] + Water [cytoplasm] + maltotriose [extracellular] -> ADP [cytoplasm] + proton [cytoplasm] + maltotriose [cytoplasm] + hydrogenphosphate [cytoplasm] | several | 3.6.3 | HMPREF9412_RS14310 and (HMPREF9412_RS14300 or HMPREF9412_RS19190 or HMPREF9412_RS22810 or HMPREF9412_RS01430) and unknown gene and (HMPREF9412_RS20715 or HMPREF9412_RS08880 or HMPREF9412_RS18755 or HMPREF9412_RS20640 or HMPREF9412_RS30775 or HMPREF9412_RS15915 or HMPREF9412_RS14305) | -
maltose transport via ABC system | ATP [cytoplasm] + Water [cytoplasm] + Maltose [extracellular] -> ADP [cytoplasm] + proton [cytoplasm] + Maltose [cytoplasm] + hydrogenphosphate [cytoplasm] | several | 3.6.3.19 | ((HMPREF9412_RS07185 or HMPREF9412_RS25270 or HMPREF9412_RS22735 or HMPREF9412_RS02190 or HMPREF9412_RS30780 or HMPREF9412_RS08205 or HMPREF9412_RS17725 or HMPREF9412_RS18300 or HMPREF9412_RS18690) and (HMPREF9412_RS04785 or HMPREF9412_RS22745 or HMPREF9412_RS02185 or HMPREF9412_RS08195 or HMPREF9412_RS30975 or HMPREF9412_RS07180 or HMPREF9412_RS18685 or HMPREF9412_RS25280 or HMPREF9412_RS17735) and (HMPREF9412_RS02180 or HMPREF9412_RS17730 or HMPREF9412_RS08200 or HMPREF9412_RS18500 or HMPREF9412_RS07175 or HMPREF9412_RS18680 or HMPREF9412_RS22740 or HMPREF9412_RS30770 or HMPREF9412_RS13955 or HMPREF9412_RS30970)) or HMPREF9412_RS30035 or ((HMPREF9412_RS03270 or HMPREF9412_RS02965) and HMPREF9412_RS29090 and HMPREF9412_RS02960) or ((HMPREF9412_RS14300 or HMPREF9412_RS19190 or HMPREF9412_RS22810 or HMPREF9412_RS01430) and HMPREF9412_RS14310 and (HMPREF9412_RS08880 or HMPREF9412_RS20715 or HMPREF9412_RS18755 or HMPREF9412_RS20640 or HMPREF9412_RS30775 or HMPREF9412_RS15915 or HMPREF9412_RS14305)) | -
maltose transport via PEP:Pyr PTS | Maltose [extracellular] + Phosphoenolpyruvate [cytoplasm] -> Maltose 6-phosphate [cytoplasm] + Pyruvate [cytoplasm] | several | - | unknown gene and (HMPREF9412_RS12250 or HMPREF9412_RS18615 or HMPREF9412_RS02005) and unknown gene and (HMPREF9412_RS12255 or HMPREF9412_RS18620) | -
mannotriose transport via ABC transporter | ATP [cytoplasm] + Water [cytoplasm] + mannotriose (beta-1,4) [extracellular] -> ADP [cytoplasm] + proton [cytoplasm] + mannotriose (beta-1,4) [cytoplasm] + hydrogenphosphate [cytoplasm] | several | - | - | -
D-mannose transport via PEP:Pyr PTS | D-Mannose [extracellular] + Phosphoenolpyruvate [cytoplasm] -> D-Mannose 6-phosphate [cytoplasm] + Pyruvate [cytoplasm] | several | - | (HMPREF9412_RS18620 or HMPREF9412_RS12255) and HMPREF9412_RS11930 and HMPREF9412_RS11930 and HMPREF9412_RS11930 and (HMPREF9412_RS18615 or HMPREF9412_RS02005 or HMPREF9412_RS12250) | -
L-methionyl-L-alanine transport via ABC system | ATP [cytoplasm] + Water [cytoplasm] + L-methionyl-L-alanine [extracellular] -> ADP [cytoplasm] + proton [cytoplasm] + L-methionyl-L-alanine [cytoplasm] + hydrogenphosphate [cytoplasm] | several | - | HMPREF9412_RS07585 or HMPREF9412_RS02645 or HMPREF9412_RS31025 or HMPREF9412_RS21700 or HMPREF9412_RS10755 or HMPREF9412_RS13345 or HMPREF9412_RS10765 or HMPREF9412_RS07595 or HMPREF9412_RS13350 or HMPREF9412_RS06540 or HMPREF9412_RS10760 or HMPREF9412_RS21705 or HMPREF9412_RS31020 or HMPREF9412_RS07590 or HMPREF9412_RS13365 or HMPREF9412_RS02660 or HMPREF9412_RS10775 or HMPREF9412_RS07605 | -
D-methionine transport via ABC system | ATP [cytoplasm] + Water [cytoplasm] + D-Methionine [extracellular] -> ADP [cytoplasm] + proton [cytoplasm] + D-Methionine [cytoplasm] + hydrogenphosphate [cytoplasm] | several | - | unknown gene and (HMPREF9412_RS11785 or HMPREF9412_RS17090) and (HMPREF9412_RS17085 or HMPREF9412_RS11780) | -
L-methionine S-oxide transport via ABC system | ATP [cytoplasm] + Water [cytoplasm] + L-Methionine Sulfoxide [extracellular] -> ADP [cytoplasm] + proton [cytoplasm] + L-Methionine Sulfoxide [cytoplasm] + hydrogenphosphate [cytoplasm] | several | - | unknown gene and (HMPREF9412_RS11780 or HMPREF9412_RS17085) and (HMPREF9412_RS11785 or HMPREF9412_RS17090) | -
L-methionine R-oxide transport via ABC system | ATP [cytoplasm] + Water [cytoplasm] + L-methionine-R-sulfoxide [extracellular] -> ADP [cytoplasm] + proton [cytoplasm] + L-methionine-R-sulfoxide [cytoplasm] + hydrogenphosphate [cytoplasm] | several | - | unknown gene and (HMPREF9412_RS11785 or HMPREF9412_RS17090) and (HMPREF9412_RS17085 or HMPREF9412_RS11780) | -
L-methionine transport via ABC system | ATP [cytoplasm] + Water [cytoplasm] + L-methionine [extracellular] -> ADP [cytoplasm] + proton [cytoplasm] + L-methionine [cytoplasm] + hydrogenphosphate [cytoplasm] | several | - | (HMPREF9412_RS17085 or HMPREF9412_RS11780) and (HMPREF9412_RS11785 or HMPREF9412_RS17090) and unknown gene | -
Menaquinone secretion (menaquinone 7) | Menaquinone 7 [extracellular] -> Menaquinone 7 [cytoplasm] | several | - | - | -
mannitol transport via PEP:Pyr PTS | D-Mannitol [extracellular] + Phosphoenolpyruvate [cytoplasm] -> D-Mannitol 1-phosphate [cytoplasm] + Pyruvate [cytoplasm] | several | - | unknown gene and (HMPREF9412_RS18620 or HMPREF9412_RS12255) and HMPREF9412_RS09245 and unknown gene and (HMPREF9412_RS12250 or HMPREF9412_RS02005 or HMPREF9412_RS18615) | -
manganese transport via ABC system | ATP [cytoplasm] + Water [cytoplasm] + Mn2+ [extracellular] -> ADP [cytoplasm] + proton [cytoplasm] + Mn2+ [cytoplasm] + hydrogenphosphate [cytoplasm] | several | 3.6.3.35 | HMPREF9412_RS04950 and HMPREF9412_RS04955 and HMPREF9412_RS04960 and HMPREF9412_RS04945 | -
molybdate transport via ABC system | ATP [cytoplasm] + Water [cytoplasm] + Molybdate [extracellular] -> ADP [cytoplasm] + proton [cytoplasm] + Molybdate [cytoplasm] + hydrogenphosphate [cytoplasm] | several | 3.6.3.29 | HMPREF9412_RS09885 | -
MOPS transport via ABC system | ATP [cytoplasm] + Water [cytoplasm] + 3-(n-Morpholino)Propanesulfonic Acid [extracellular] -> ADP [cytoplasm] + proton [cytoplasm] + 3-(n-Morpholino)Propanesulfonic Acid [cytoplasm] + hydrogenphosphate [cytoplasm] | several | - | (HMPREF9412_RS26550 or HMPREF9412_RS26545 or HMPREF9412_RS08715 or HMPREF9412_RS14915) and HMPREF9412_RS14905 and (HMPREF9412_RS26530 or HMPREF9412_RS14910) | -
methanesulfonate transport via ABC system (periplasm) | ATP [cytoplasm] + Water [cytoplasm] + methanesulfonate [extracellular] -> ADP [cytoplasm] + proton [cytoplasm] + methanesulfonate [cytoplasm] + hydrogenphosphate [cytoplasm] | several | - | HMPREF9412_RS14905 and (HMPREF9412_RS14910 or HMPREF9412_RS26530) and (HMPREF9412_RS26550 or HMPREF9412_RS14915 or HMPREF9412_RS08715 or HMPREF9412_RS26545) | -
Sodium Proton Antiporter (H:Na Is 1:1) | proton [extracellular] + Sodium [cytoplasm] <-> proton [cytoplasm] + Sodium [extracellular] | several | - | HMPREF9412_RS12810 or HMPREF9412_RS02595 or unknown genes and HMPREF9412_RS14865 and unknown gene) or HMPREF9412_RS19130 or HMPREF9412_RS11500 or ((HMPREF9412_RS19130 or HMPREF9412_RS11500) and unknown gene) | -
Transport of Ammonium ion | Ammonium [extracellular] <-> Ammonium [cytoplasm] | several | 3.2.1.18 | - | -
NMN permease | NMN [extracellular] -> NMN [cytoplasm] | several | - | HMPREF9412_RS10580 | -
nitrite transport in via proton symport, reversible | proton [extracellular] + Nitrite [extracellular] <-> proton [cytoplasm] + Nitrite [cytoplasm] | several | - | HMPREF9412_RS01035 or HMPREF9412_RS10010 | -
nitrate transport in via proton symport | proton [extracellular] + Nitrate [extracellular] -> proton [cytoplasm] + Nitrate [cytoplasm] | several | - | HMPREF9412_RS01035 | -
O2 transport in via diffusion | O2 [extracellular] -> O2 [cytoplasm] | several | - | - | -
Octadecanoate transport via proton symport | proton [extracellular] + octadecanoate (n-C18:0) [extracellular] -> proton [cytoplasm] + octadecanoate (n-C18:0) [cytoplasm] | several | - | - | -
Lead (Pb+2) ABC transporter | ATP [cytoplasm] + Water [cytoplasm] + Lead [cytoplasm] -> ADP [cytoplasm] + proton [cytoplasm] + Lead [extracellular] + hydrogenphosphate [cytoplasm] | several | - | HMPREF9412_RS22640 or HMPREF9412_RS16060 or HMPREF9412_RS15140 or HMPREF9412_RS29355 | -
phosphate transport via ABC system | ATP [cytoplasm] + Water [cytoplasm] + hydrogenphosphate [extracellular] -> ADP [cytoplasm] + proton [cytoplasm] + 2 hydrogenphosphate [cytoplasm] | several | 3.6.3.27 | HMPREF9412_RS25135 and HMPREF9412_RS25130 and HMPREF9412_RS25140 and HMPREF9412_RS25125 | -
PIt6b irreversible | proton [extracellular] + hydrogenphosphate [extracellular] -> proton [cytoplasm] + hydrogenphosphate [cytoplasm] | several | - | HMPREF9412_RS14130 | -
PIt7ir | 3 Sodium [extracellular] + hydrogenphosphate [extracellular] -> 3 Sodium [cytoplasm] + hydrogenphosphate [cytoplasm] | several | - | HMPREF9412_RS07405 | -
Diphosphate export via proton symport | proton [cytoplasm] + Diphosphate [cytoplasm] -> proton [extracellular] + Diphosphate [extracellular] | several | - | HMPREF9412_RS14130 | -
Transport of Proline via Pat4 | L-proline [extracellular] <-> L-proline [cytoplasm] | several | - | HMPREF9412_RS00050 | -
L-proline transport via ABC system | ATP [cytoplasm] + Water [cytoplasm] + L-proline [extracellular] -> ADP [cytoplasm] + proton [cytoplasm] + hydrogenphosphate [cytoplasm] + L-proline [cytoplasm] | several | - | HMPREF9412_RS03995 or HMPREF9412_RS04000 | -
L proline transport in via proton symport | proton [extracellular] + L-proline [extracellular] -> proton [cytoplasm] + L-proline [cytoplasm] | several | - | HMPREF9412_RS00050 | -
Putrescine-ABC transport | ATP [cytoplasm] + Water [cytoplasm] + Putrescine [extracellular] -> ADP [cytoplasm] + proton [cytoplasm] + hydrogenphosphate [cytoplasm] + Putrescine [cytoplasm] | several | 3.6.3.31 | HMPREF9412_RS20465 and unknown gene and HMPREF9412_RS20460 and HMPREF9412_RS20470 and unknown gene and (HMPREF9412_RS20475 or HMPREF9412_RS18840) and unknown gene | -
riboflavin transport in via proton symport reversible | proton [extracellular] + Riboflavin [extracellular] <-> proton [cytoplasm] + Riboflavin [cytoplasm] | several | - | - | -
salicin transport via PEP:Pyr PTS | Phosphoenolpyruvate [cytoplasm] + Salicin [extracellular] -> Pyruvate [cytoplasm] + Salicin 6-phosphate [cytoplasm] | several | - | (HMPREF9412_RS06840 or HMPREF9412_RS06740 or HMPREF9412_RS06745) and (HMPREF9412_RS06745 or HMPREF9412_RS06740 or HMPREF9412_RS06840) and (HMPREF9412_RS18620 or HMPREF9412_RS12255) and (HMPREF9412_RS06840 or HMPREF9412_RS06740 or HMPREF9412_RS06745) and (HMPREF9412_RS12250 or HMPREF9412_RS02005 or HMPREF9412_RS18615) | -
D sorbitol transport via PEPPyr PTS | Phosphoenolpyruvate [cytoplasm] + D-glucitol [extracellular] -> Pyruvate [cytoplasm] + D-Sorbitol 6-phosphate [cytoplasm] | several | - | (HMPREF9412_RS12250 or HMPREF9412_RS18615 or HMPREF9412_RS02005) and unknown gene and (HMPREF9412_RS12255 or HMPREF9412_RS18620) and unknown genes | -
L-serine reversible transport via proton symport | proton [extracellular] + L-serine [extracellular] <-> proton [cytoplasm] + L-serine [cytoplasm] | several | - | - | -
sulfate transport in via proton symport | proton [extracellular] + sulfate [extracellular] <-> proton [cytoplasm] + sulfate [cytoplasm] | several | - | HMPREF9412_RS11540 | -
spermidine transport via ABC system | ATP [cytoplasm] + Water [cytoplasm] + Spermidine [extracellular] -> ADP [cytoplasm] + proton [cytoplasm] + hydrogenphosphate [cytoplasm] + Spermidine [cytoplasm] | several | 3.6.3.31 | HMPREF9412_RS20465 and unknown gene and HMPREF9412_RS20460 and HMPREF9412_RS20470 and unknown genes and (HMPREF9412_RS20475 or HMPREF9412_RS18840) | -
stachyose transport via ABC system (import) | ATP [cytoplasm] + Water [cytoplasm] + Stachyose [extracellular] -> ADP [cytoplasm] + proton [cytoplasm] + hydrogenphosphate [cytoplasm] + Stachyose [cytoplasm] | several | - | - | -
succinate transport via proton symport | proton [extracellular] + Succinate [extracellular] <-> proton [cytoplasm] + Succinate [cytoplasm] | several | - | - | -
sucrose transport via PEP:Pyr PTS | Phosphoenolpyruvate [cytoplasm] + Sucrose [extracellular] -> Pyruvate [cytoplasm] + Sucrose 6-phosphate [cytoplasm] | several | 2.7.1.69 | (HMPREF9412_RS12250 or HMPREF9412_RS02005 or HMPREF9412_RS18615) and (HMPREF9412_RS18620 or HMPREF9412_RS12255) and HMPREF9412_RS14590 and HMPREF9412_RS14590 | -
sulfoacetate transport via ABC system | ATP [cytoplasm] + Water [cytoplasm] + sulfoacetate [extracellular] -> ADP [cytoplasm] + proton [cytoplasm] + hydrogenphosphate [cytoplasm] + sulfoacetate [cytoplasm] | several | - | HMPREF9412_RS14905 and (HMPREF9412_RS26530 or HMPREF9412_RS14910) and (HMPREF9412_RS26550 or HMPREF9412_RS14915 or HMPREF9412_RS08715 or HMPREF9412_RS26545) | -
sulfate transport via ABC system | ATP [cytoplasm] + Water [cytoplasm] + sulfate [extracellular] -> ADP [cytoplasm] + proton [cytoplasm] + hydrogenphosphate [cytoplasm] + sulfate [cytoplasm] | several | 3.6.3.25 | HMPREF9412_RS00415 and (HMPREF9412_RS31255 or HMPREF9412_RS00405) and (HMPREF9412_RS00420 or HMPREF9412_RS31250) and (HMPREF9412_RS00410 or HMPREF9412_RS31260) | -
taurine transport via ABC system | ATP [cytoplasm] + Water [cytoplasm] + Taurine [extracellular] -> ADP [cytoplasm] + proton [cytoplasm] + hydrogenphosphate [cytoplasm] + Taurine [cytoplasm] | several | 3.6.3.36 | (HMPREF9412_RS26550 or HMPREF9412_RS08715 or HMPREF9412_RS26545 or HMPREF9412_RS14915) and HMPREF9412_RS14905 and (HMPREF9412_RS14910 or HMPREF9412_RS26530) | -
thiamine transport via ABC system | ATP [cytoplasm] + Water [cytoplasm] + Thiamin [extracellular] -> ADP [cytoplasm] + proton [cytoplasm] + hydrogenphosphate [cytoplasm] + Thiamin [cytoplasm] | several | - | HMPREF9412_RS25060 and HMPREF9412_RS25055 and HMPREF9412_RS02815 | -
Thiamine Transport in via Proton Antiport | proton [cytoplasm] + Thiamin [extracellular] <-> proton [extracellular] + Thiamin [cytoplasm] | several | - | HMPREF9412_RS19410 | -
trehalose transport via PEP:Pyr PTS | Phosphoenolpyruvate [cytoplasm] + Trehalose [extracellular] -> Pyruvate [cytoplasm] + alpha,alpha-Trehalose 6-phosphate [cytoplasm] | several | 2.7.1.69 | unknown gene and (HMPREF9412_RS02005 or HMPREF9412_RS18615 or HMPREF9412_RS12250) and unknown gene and (HMPREF9412_RS12255 or HMPREF9412_RS18620) | -
thiosulfate transport via ABC system | ATP [cytoplasm] + Water [cytoplasm] + thiosulfate(2-) [extracellular] -> ADP [cytoplasm] + proton [cytoplasm] + hydrogenphosphate [cytoplasm] + thiosulfate(2-) [cytoplasm] | several | 3.6.3.25 | HMPREF9412_RS31250 or HMPREF9412_RS00420 or HMPREF9412_RS00415 | -
uracil transport in via proton symport | proton [extracellular] + uracil [extracellular] -> proton [cytoplasm] + uracil [cytoplasm] | several | - | HMPREF9412_RS19410 or HMPREF9412_RS16515 | -
L-valine reversible transport via proton symport | proton [extracellular] + L-valine [extracellular] <-> proton [cytoplasm] + L-valine [cytoplasm] | several | - | HMPREF9412_RS01140 | -
xanthine transport in via proton symport | proton [extracellular] + Xanthine [extracellular] -> proton [cytoplasm] + Xanthine [cytoplasm] | several | - | HMPREF9412_RS19525 or HMPREF9412_RS07140 | -
Major Facilitator(MFS) TCDB:2.A.1.14.6 | Chloride [extracellular] <-> Chloride [cytoplasm] | several | - | HMPREF9412_RS08570 | -
7-Aminoclonazepam transport, reversible, hypothetical reaction | 7-Aminoclonazepam [extracellular] <-> 7-Aminoclonazepam [cytoplasm] | several | - | - | -
7-Amino Nitrozepam transport, reversible, hypothetical reaction | 7-Amino Nitrozepam [extracellular] <-> 7-Amino Nitrozepam [cytoplasm] | several | - | - | -
Chloramphenicol transport, reversible, hypothetical reaction | Chloramphenicol [extracellular] <-> Chloramphenicol [cytoplasm] | several | - | - | -
Clonazepam transport, reversible, hypothetical reaction | Clonazepam [extracellular] <-> Clonazepam [cytoplasm] | several | - | - | -
Nitrosochloramphenicol transport, reversible, hypothetical reaction | Nitrosochloramphenicol [extracellular] <-> Nitrosochloramphenicol [cytoplasm] | several | - | - | -
Nitrazepam transport, reversible, hypothetical reaction | Nitrazepam, Benzalin, Neozepam [extracellular] <-> Nitrazepam, Benzalin, Neozepam [cytoplasm] | several | - | - | -
Copper transport via ABC system | ATP [cytoplasm] + Cu2+ [extracellular] + Water [cytoplasm] -> ADP [cytoplasm] + Cu2+ [cytoplasm] + proton [cytoplasm] + hydrogenphosphate [cytoplasm] | several | 3.6.3.4 | HMPREF9412_RS15140 or HMPREF9412_RS29355 or HMPREF9412_RS22640 or HMPREF9412_RS16060 | -
Copper export via ATPase | ATP [cytoplasm] + Cu2+ [cytoplasm] + Water [cytoplasm] -> ADP [cytoplasm] + Cu2+ [extracellular] + proton [cytoplasm] + hydrogenphosphate [cytoplasm] | several | 3.6.3, 3.6.3.4 | HMPREF9412_RS15140 or HMPREF9412_RS29355 or HMPREF9412_RS22640 or HMPREF9412_RS16060 | -
L-lysine reversible transport via proton symport | proton [extracellular] + L-lysine [extracellular] <-> proton [cytoplasm] + L-lysine [cytoplasm] | several | - | HMPREF9412_RS22585 | -
L-lysine transport out via proton antiport (cytoplasm to extracellular) | proton [extracellular] + L-lysine [cytoplasm] -> proton [cytoplasm] + L-lysine [extracellular] | several | - | HMPREF9412_RS20805 or HMPREF9412_RS01070 or HMPREF9412_RS06810 | -
magnesium transport via ABC system | ATP [cytoplasm] + Water [cytoplasm] + magnesium [extracellular] -> ADP [cytoplasm] + proton [cytoplasm] + magnesium [cytoplasm] + hydrogenphosphate [cytoplasm] | several | 3.6.3.2 | - | -
magnesium transport in/out via permease (no H+) | magnesium [cytoplasm] <-> magnesium [extracellular] | several | - | HMPREF9412_RS14125 or HMPREF9412_RS23620 or HMPREF9412_RS22470 | -
D-ribose transport out via ABC system | ATP [cytoplasm] + Water [cytoplasm] + D-ribose [cytoplasm] -> ADP [cytoplasm] + proton [cytoplasm] + hydrogenphosphate [cytoplasm] + D-ribose [extracellular] | several | - | HMPREF9412_RS15530 and (HMPREF9412_RS02625 or HMPREF9412_RS13865 or HMPREF9412_RS15520) and (HMPREF9412_RS31545 or HMPREF9412_RS15515 or HMPREF9412_RS13875) and (HMPREF9412_RS13870 or HMPREF9412_RS15525 or HMPREF9412_RS02630) | -
D-ribose transport via ABC system | ATP [cytoplasm] + Water [cytoplasm] + D-ribose [extracellular] -> ADP [cytoplasm] + proton [cytoplasm] + hydrogenphosphate [cytoplasm] + D-ribose [cytoplasm] | several | 3.6.3.17 | (HMPREF9412_RS15520 or HMPREF9412_RS02625 or HMPREF9412_RS13865) and HMPREF9412_RS15530 and (HMPREF9412_RS15525 or HMPREF9412_RS02630 or HMPREF9412_RS13870) and (HMPREF9412_RS13875 or HMPREF9412_RS15515 or HMPREF9412_RS31545) | -

Subsystem: Transport, extracellular